fattyacidbiosynthesisinitiationI in an organism or community that the file does not name
Subsystem of PlantCoreMetabolism v2.0.0 (sshameer/Sorghum), a genome-scale metabolic model of an organism or community that the file does not name. It holds 3 reactions.

1. ACETYL-COA-CARBOXYLTRANSFER-RXN:Acetyl-CoA carboxylase, EC 6.4.1.2
   0.1 aATP + H2CO3 + ACETYL-COA + 0.9 ATP -> MALONYL-COA + 0.2 aADP + 0.9 H+ + 0.8 ADP + Pi  (plastid)

2. MALONYL-COA-ACP-TRANSACYL-RXN:[Acyl-carrier protein] S-malonyltransferase, EC 2.3.1.39
   MALONYL-COA + ACP -> CO-A + MALONYL_ACP  (plastid)

3. 2.3.1.180-RXN:Beta-ketoacyl-acyl-carrier-protein synthase III
   ACETYL-COA + MALONYL_ACP + H+ -> Acetoacetyl_ACPs + CARBON-DIOXIDE + CO-A  (plastid)